SRR9221928.asm1 (Gibbons-Lab/2021_microbiome_course_data): Transport, ABC system
Organism: an organism or community that the file does not name
6 reactions and 6 genes.
The model file names no subsystems; reactions are grouped by the subsystem or pathway that their identifiers have in BiGG, VMH, KEGG or MetaCyc, so a group may be only a fragment of its pathway.

reaction | equation | compartment | EC | gene rule | PMID
4ABUTabcpp: GABA transport via ABC system  periplasm | 4-Aminobutanoate [periplasm] + ATP [cytosol] + H2O [cytosol] -> 4-Aminobutanoate [cytosol] + ADP [cytosol] + H+ [cytosol] + Phosphate [cytosol] | several | - | k141_37_67 and k141_37_69 | -
CARNabcpp: Carnosine transport via ABC system  periplasm | ATP [cytosol] + L-Carnosine [periplasm] + H2O [cytosol] -> ADP [cytosol] + L-Carnosine [cytosol] + H+ [cytosol] + Phosphate [cytosol] | several | - | - | -
PACALtabcpp: Phenylacetaldehyde transport via ABC system  periplasm | ATP [cytosol] + H2O [cytosol] + Phenylacetaldehyde [periplasm] -> ADP [cytosol] + H+ [cytosol] + Phenylacetaldehyde [cytosol] + Phosphate [cytosol] | several | - | k141_172_3 or k141_293_19 | -
PEAL2tabc: Phenylethylethanol abc transporter | ATP [cytosol] + H2O [cytosol] + Phenylethyl alcohol [periplasm] -> ADP [cytosol] + H+ [cytosol] + Phenylethyl alcohol [cytosol] + Phosphate [cytosol] | several | - | k141_172_3 | -
PEAtabcpp: Phenyl ethylamine transport via ABC system  periplasm | ATP [cytosol] + H2O [cytosol] + Phenethylamine [periplasm] -> ADP [cytosol] + H+ [cytosol] + Phenethylamine [cytosol] + Phosphate [cytosol] | several | - | k141_293_19 | -
SHEME2abcpp: Siroheme transport via ABC system  periplasm to cytosol | ATP [cytosol] + H2O [cytosol] + Siroheme [periplasm] -> ADP [cytosol] + H+ [cytosol] + Phosphate [cytosol] + Siroheme [cytosol] | several | - | k141_268_142 and k141_303_2 | -